Cardiolipin Biosynthesis CL(i-13:0/15:0/21:0/21:0) (SMP0232746)

Organism: Homo sapiens
Category: Metabolite Pathway / Metabolic

Description
Cardiolipin (CL) is an important component of the inner mitochondrial membrane where it constitutes about 20% of the total lipid composition. It is essential for the optimal function of numerous enzymes that are involved in mitochondrial energy metabolism (Wikipedia). Cardiolipin biosynthesis occurs mainly in the mitochondria, but there also exists an alternative synthesis route for CDP-diacylglycerol that takes place in the endoplasmic reticulum. This second route may supplement this pathway. All membrane-localized enzymes are coloured dark green in the image. First, dihydroxyacetone phosphate (or glycerone phosphate) from glycolysis is used by the cytosolic enzyme glycerol-3-phosphate dehydrogenase [NAD(+)] to synthesize sn-glycerol 3-phosphate. Second, the mitochondrial outer membrane enzyme glycerol-3-phosphate acyltransferase esterifies an acyl-group to the sn-1 position of sn-glycerol 3-phosphate to form 1-acyl-sn-glycerol 3-phosphate (lysophosphatidic acid or LPA). Third, the enzyme 1-acyl-sn-glycerol-3-phosphate acyltransferase converts LPA into phosphatidic acid (PA or 1,2-diacyl-sn-glycerol 3-phosphate) by esterifying an acyl-group to the sn-2 position of the glycerol backbone. PA is then transferred to the inner mitochondrial membrane to continue cardiolipin synthesis. Fourth, magnesium-dependent phosphatidate cytidylyltransferase catalyzes the conversion of PA into CDP-diacylglycerol. Fifth, CDP-diacylglycerol--glycerol-3-phosphate 3-phosphatidyltransferase synthesizes phosphatidylglycerophosphate (PGP). Sixth, phosphatidylglycerophosphatase and protein-tyrosine phosphatase dephosphorylates PGP to form phosphatidylglycerol (PG). Last, cardiolipin synthase catalyzes the synthesis of cardiolipin by transferring a phosphatidyl group from a second CDP-diacylglycerol to PG. It requires a divalent metal cation cofactor.

Proteins
Glycerol-3-phosphate dehydrogenase [NAD(+)], cytoplasmic (GPD1, P21695); 1-Acyl-sn-glycerol-3-phosphate acyltransferase epsilon (AGPAT5, Q9NUQ2); Phosphatidate cytidylyltransferase 2 (CDS2, O95674); CDP-diacylglycerol--glycerol-3-phosphate 3-phosphatidyltransferase, mitochondrial (PGS1, Q32NB8); Phosphatidylglycerophosphatase and protein-tyrosine phosphatase 1 (PTPMT1, Q8WUK0); Cardiolipin synthase (CRLS1, Q9UJA2); Glycerol-3-phosphate acyltransferase

Genes in the diagram
GPAM

Metabolites
Coenzyme A; Cytidine monophosphate; Cytidine triphosphate; Dihydroxyacetone phosphate; Glycerol 3-phosphate; Hydrogen Ion; Isotridecanoyl-CoA; LysoPA(i-13:0/0:0); NAD; NADH; Pentadecanoyl-CoA; PG(16:0/16:0); Phosphate; Pyrophosphate; Water

Reactions among these elements
1. Dihydroxyacetone phosphate + NADH => Glycerol 3-phosphate + NAD; catalysed by Glycerol-3-phosphate dehydrogenase [NAD(+)], cytoplasmic (GPD1)
2. Isotridecanoyl-CoA + Glycerol 3-phosphate => Coenzyme A + LysoPA(i-13:0/0:0); catalysed by Glycerol-3-phosphate acyltransferase (GPAM)

References
PMID 16678169, PMID 21173190, PMID 22409430, PMID 18238778, PMID 24549054, PMID 7772607, PMID 14702039, PMID 17974005